SRR9221928.asm1 (Gibbons-Lab/2021_microbiome_course_data): Valine, leucine, and isoleucine metabolism
Organism: an organism or community that the file does not name
21 reactions and 21 genes.
The model file names no subsystems; reactions are grouped by the subsystem or pathway that their identifiers have in BiGG, VMH, KEGG or MetaCyc, so a group may be only a fragment of its pathway.

reaction | equation | compartment | EC | gene rule | PMID
L 3 aminoisobutyrate transaminase | L-Alanine + (S)-Methylmalonate semialdehyde ⇌ L-3-Amino-isobutanoate + Pyruvate | cytosol | - | k141_349_42 | -
2-aceto-2-hydroxybutanoate synthase | 2-Oxobutanoate + H+ + Pyruvate → (S)-2-Aceto-2-hydroxybutanoate + CO2 | cytosol | 2.2.1.6 | k141_268_170 or k141_349_215 or k141_369_200 or (k141_268_170 and k141_369_200) or (k141_349_215 and k141_369_200) | -
Ketol-acid reductoisomerase (2-Acetolactate) | (S)-2-Aceto-2-hydroxybutanoate + H+ + NADPH ⇌ (R)-2,3-Dihydroxy-3-methylpentanoate + NADP+ | cytosol | 1.1.1.86 | k141_349_212 | -
Dihydroxy-acid dehydratase (2,3-dihydroxy-3-methylpentanoate) | (R)-2,3-Dihydroxy-3-methylpentanoate → (S)-3-Methyl-2-oxopentanoate + H2O | cytosol | 4.2.1.9 | k141_349_216 or k141_384_1 | -
Isoleucine transaminase | 2-Oxoglutarate + L-Isoleucine ⇌ (S)-3-Methyl-2-oxopentanoate + L-Glutamate | cytosol | 2.6.1.42 | k141_118_67 | -
Leucine transaminase | 2-Oxoglutarate + L-Leucine ⇌ 4-Methyl-2-oxopentanoate + L-Glutamate | cytosol | 2.6.1.42, 2.6.1.6, 2.6.1.67 | k141_118_67 | -
Valine transaminase | 2-Oxoglutarate + L-Valine ⇌ 3-Methyl-2-oxobutanoate + L-Glutamate | cytosol | 2.6.1.42, 2.6.1.6 | k141_118_67 or k141_326_29 | -
2-isopropylmalate synthase | 3-Methyl-2-oxobutanoate + Acetyl-CoA + H2O → 3-Carboxy-3-hydroxy-4-methylpentanoate + CoA + H+ | cytosol | 2.3.3.13 | k141_349_206 or k141_349_209 | -
2-isopropylmalate hydratase | 2-Isopropylmaleate + H2O ⇌ 3-Carboxy-3-hydroxy-4-methylpentanoate | cytosol | 4.2.1.33 | k141_349_207 or k141_349_208 or (k141_349_207 and k141_349_208) | -
Valine-pyruvate aminotransferase | 3-Methyl-2-oxobutanoate + L-Alanine ⇌ Pyruvate + L-Valine | cytosol | 2.6.1.66 | k141_136_19 | -
Acetolactate synthase | H+ + 2 Pyruvate → (S)-2-Acetolactate + CO2 | cytosol | 2.2.1.6 | k141_268_170 or k141_349_215 or k141_369_200 or (k141_268_170 and k141_369_200) or (k141_349_215 and k141_369_200) | -
Ketol-acid reductoisomerase (2,3-dihydroxy-3-methylbutanoate) | (R)-2,3-Dihydroxy-3-methylbutanoate + NADP+ ⇌ (S)-2-Acetolactate + H+ + NADPH | cytosol | 1.1.1.383, 1.1.1.86 | k141_349_212 | -
Acyl CoA dehydrogenase  isobutyryl CoA | 2 Isobutyryl-CoA + O2 → 2 2-Methylprop-2-enoyl-CoA + 2 H2O | cytosol | 1.3.99.2 | k141_122_86 | -
Dihydroxy-acid dehydratase (2,3-dihydroxy-3-methylbutanoate) | (R)-2,3-Dihydroxy-3-methylbutanoate → 3-Methyl-2-oxobutanoate + H2O | cytosol | 4.2.1.9 | k141_349_216 or k141_384_1 | -
3-isopropylmalate dehydrogenase | 3-Carboxy-2-hydroxy-4-methylpentanoate + NAD+ → 3-Carboxy-4-methyl-2-oxopentanoate + H+ + NADH | cytosol | 1.1.1.85 | k141_268_82 or k141_349_204 | -
2-Oxo-4-methyl-3-carboxypentanoate decarboxylation | 3-Carboxy-4-methyl-2-oxopentanoate + H+ → 4-Methyl-2-oxopentanoate + CO2 | cytosol | 1.1.1.85 | k141_268_82 or k141_349_204 (can also be spontaneous) | -
3-isopropylmalate dehydratase | 3-Carboxy-2-hydroxy-4-methylpentanoate ⇌ 2-Isopropylmaleate + H2O | cytosol | 4.2.1.33 | k141_349_207 or k141_349_208 or (k141_349_207 and k141_349_208) | -
Isovaleryl CoA synthetase | 3-Methylbutanoic acid + ATP + CoA → AMP + Isovaleryl-CoA + Diphosphate | cytosol | - | k141_129_74 | -
MB2CFO | FAD + 2-methylbutanoyl-CoA → Trans-2-Methylbut-2-enoyl-CoA + FADH2 + 4 H+ | cytosol | - | k141_122_86 | -
L-threonine deaminase | L-Threonine → 2-Oxobutanoate + Ammonium | cytosol | 4.3.1.19 | k141_169_26 or k141_303_87 or k141_349_106 or k141_349_215 | -
Isoleucine biosynthesi step i | 2-Oxobutanoate + Hydroxy ethyl Thiamin diphosphate → (S)-2-Aceto-2-hydroxybutanoate + Thiamine diphosphate | cytosol | - | k141_349_215 | -

Genes: k141_349_42, k141_268_170, k141_349_215, k141_369_200, k141_122_86, k141_349_216, k141_384_1, k141_118_67, k141_268_82, k141_349_204, k141_349_207, k141_349_208, k141_349_206, k141_349_209, k141_129_74, k141_349_212, k141_169_26, k141_303_87, k141_349_106, k141_326_29, k141_136_19